AGORA2 Clostridium botulinum B str Eklund 17B: Transport, extracellular (part 2 of 2)
Organism: Clostridium botulinum B str Eklund 17B
197 reactions and 162 genes.

- ATP [cytosol] + Water [cytosol] + Hg2+ [cytosol] => ADP [cytosol] + proton [cytosol] + Hg2+ [extracellular space] + hydrogenphosphate [cytosol]. Mercury (Hg+2) ABC transporter, encoded by CB17B_RS01815 or CB17B_RS15860. MetaNetX MNXR2956.
- proton [extracellular space] + L-histidine [extracellular space] <=> proton [cytosol] + L-histidine [cytosol]. L-histidine reversible transport via proton symport, no gene assigned. MetaNetX MNXR2972.
- 4-Amino-5-hydroxymethyl-2-methylpyrimidine [extracellular space] + proton [extracellular space] => 4-Amino-5-hydroxymethyl-2-methylpyrimidine [cytosol] + proton [cytosol]. Hydroxymethylpyrimidine transport via proton symporter, encoded by 508765.6.1722.peg.
- 4-hydroxyphenylacetate [extracellular space] + proton [extracellular space] <=> 4-hydroxyphenylacetate [cytosol] + proton [cytosol]. hydroxyphenylacetate transport in via proton symporter, no gene assigned.
- Hypoxanthine [extracellular space] => Hypoxanthine [cytosol]. Hypoxanthine transport irreversible, encoded by CB17B_RS09485 or CB17B_RS07130 or CB17B_RS12560 or CB17B_RS05870.
- proton [extracellular space] + L-isoleucine [extracellular space] <=> proton [cytosol] + L-isoleucine [cytosol]. L-isoleucine reversible transport via proton symport, encoded by CB17B_RS03555 or CB17B_RS15190 or CB17B_RS05230. MetaNetX MNXR3095.
- L-isoleucine [extracellular space] + Sodium [extracellular space] => L-isoleucine [cytosol] + Sodium [cytosol]. Transport of L-Isoleucine  via Sodium Symport, encoded by 508765.6.1010_27.peg or 508765.6.3079_27.peg or 508765.6.666_27.peg. MetaNetX MNXR100823.
- proton [extracellular space] + indole-3-acetate [extracellular space] <=> proton [cytosol] + indole-3-acetate [cytosol]. Indole-3-acetate transport in via proton symport reversible, no gene assigned.
- proton [extracellular space] + Inosine [extracellular space] <=> proton [cytosol] + Inosine [cytosol]. Inosine Transport in via Proton Symport, Reversible, encoded by WP_012422991.1. MetaNetX MNXR100850.
- ATP [cytosol] + Water [cytosol] + Isethionic acid [extracellular space] => ADP [cytosol] + proton [cytosol] + Isethionic acid [cytosol] + hydrogenphosphate [cytosol]. isethionate transport via ABC system, encoded by CB17B_RS12195 and unknown genes. MetaNetX MNXR3136.
- L-cysteate(1-) [extracellular space] + ATP [cytosol] + Water [cytosol] => L-cysteate(1-) [cytosol] + ADP [cytosol] + proton [cytosol] + hydrogenphosphate [cytosol]. L-cysteate transport via ABC system, encoded by CB17B_RS12195 and unknown genes. MetaNetX MNXR27800.
- proton [extracellular space] + L-leucine [extracellular space] <=> proton [cytosol] + L-leucine [cytosol]. L-leucine reversible transport via proton symport, encoded by CB17B_RS15190 or CB17B_RS03555 or CB17B_RS05230. MetaNetX MNXR3223.
- L-leucine [extracellular space] + Sodium [extracellular space] => L-leucine [cytosol] + Sodium [cytosol]. Transport of L-Leucine via Sodium Symport, encoded by 508765.6.1010_27.peg or 508765.6.3079_27.peg or 508765.6.666_27.peg. MetaNetX MNXR101056.
- proton [extracellular space] + L-lactate [extracellular space] <=> proton [cytosol] + L-lactate [cytosol]. L-Lactate Reversible Transport via Proton Symport, encoded by CB17B_RS06615. MetaNetX MNXR101277.
- ATP [cytosol] + Water [cytosol] + Maltohexaose [extracellular space] => ADP [cytosol] + proton [cytosol] + Maltohexaose [cytosol] + hydrogenphosphate [cytosol]. maltohexaose transport via ABC system, encoded by (CB17B_RS12745 or CB17B_RS09755) or (CB17B_RS09750 or CB17B_RS12750) or CB17B_RS09745. MetaNetX MNXR55687.
- ATP [cytosol] + Water [cytosol] + maltotriose [extracellular space] => ADP [cytosol] + proton [cytosol] + maltotriose [cytosol] + hydrogenphosphate [cytosol]. Maltotriose transport via ABC system (EC 3.6.3), encoded by unknown gene and (CB17B_RS12745 or CB17B_RS09755) and (CB17B_RS12750 or CB17B_RS09750) and CB17B_RS09745. MetaNetX MNXR55689.
- ATP [cytosol] + Water [cytosol] + Maltose [extracellular space] => ADP [cytosol] + proton [cytosol] + Maltose [cytosol] + hydrogenphosphate [cytosol]. maltose transport via ABC system (EC 3.6.3.19), encoded by ((CB17B_RS09945 or CB17B_RS00660) and (CB17B_RS09940 or CB17B_RS00665) and CB17B_RS00670) or CB17B_RS04730 or ((CB17B_RS12745 or CB17B_RS09755) and (CB17B_RS12750 or CB17B_RS09750) and CB17B_RS09745). MetaNetX MNXR3403.
- Maltose [extracellular space] + Phosphoenolpyruvate [cytosol] => Maltose 6-phosphate [cytosol] + Pyruvate [cytosol]. maltose transport via PEP:Pyr PTS, encoded by unknown gene and CB17B_RS01405 and CB17B_RS01625 and CB17B_RS01625. MetaNetX MNXR3404.
- D-Mannose 6-phosphate [extracellular space] + 2 hydrogenphosphate [cytosol] => D-Mannose 6-phosphate [cytosol] + 2 hydrogenphosphate [extracellular space]. Mannose-6-phosphate transport via phosphate antiport, encoded by CB17B_RS05510. MetaNetX MNXR3419.
- ATP [cytosol] + Water [cytosol] + D-Mannose [extracellular space] => ADP [cytosol] + proton [cytosol] + D-Mannose [cytosol] + hydrogenphosphate [cytosol]. mannose transport via ABC transporter, no gene assigned.
- D-Mannose [extracellular space] + Phosphoenolpyruvate [cytosol] => D-Mannose 6-phosphate [cytosol] + Pyruvate [cytosol]. D-mannose transport via PEP:Pyr PTS, encoded by (CB17B_RS16085 or CB17B_RS14990 or CB17B_RS06675) or ((CB17B_RS06665 or CB17B_RS16095) and (CB17B_RS06670 or CB17B_RS16090) and unknown gene and CB17B_RS01405 and (CB17B_RS16100 or CB17B_RS06665)). MetaNetX MNXR3429.
- ATP [cytosol] + Water [cytosol] + L-methionyl-L-alanine [extracellular space] => ADP [cytosol] + proton [cytosol] + L-methionyl-L-alanine [cytosol] + hydrogenphosphate [cytosol]. L-methionyl-L-alanine transport via ABC system, encoded by CB17B_RS11975 or CB17B_RS11985 or CB17B_RS11980 or (CB17B_RS11970 or CB17B_RS11995 or CB17B_RS02025). MetaNetX MNXR79907.
- ATP [cytosol] + Water [cytosol] + D-Methionine [extracellular space] => ADP [cytosol] + proton [cytosol] + D-Methionine [cytosol] + hydrogenphosphate [cytosol]. D-methionine transport via ABC system, encoded by CB17B_RS03615 and unknown gene and (CB17B_RS03620 or WP_012423647.1). MetaNetX MNXR3489.
- ATP [cytosol] + Water [cytosol] + L-Methionine Sulfoxide [extracellular space] => ADP [cytosol] + proton [cytosol] + L-Methionine Sulfoxide [cytosol] + hydrogenphosphate [cytosol]. L-methionine S-oxide transport via ABC system, encoded by CB17B_RS03615 and (WP_012423647.1 or CB17B_RS03620) and unknown gene. MetaNetX MNXR3496.
- ATP [cytosol] + Water [cytosol] + L-methionine-R-sulfoxide [extracellular space] => ADP [cytosol] + proton [cytosol] + L-methionine-R-sulfoxide [cytosol] + hydrogenphosphate [cytosol]. L-methionine R-oxide transport via ABC system, encoded by CB17B_RS03615 and unknown gene and (CB17B_RS03620 or WP_012423647.1). MetaNetX MNXR27805.
- ATP [cytosol] + Water [cytosol] + L-methionine [extracellular space] => ADP [cytosol] + proton [cytosol] + L-methionine [cytosol] + hydrogenphosphate [cytosol]. L-methionine transport via ABC system, encoded by 508765.6.678_23.peg or 508765.6.679_24.peg or 508765.6.680_25.peg. MetaNetX MNXR3503.
- proton [extracellular space] + L-methionine [extracellular space] <=> proton [cytosol] + L-methionine [cytosol]. L-methionine reversible transport via proton symport, encoded by 508765.6.1682.peg.
- Menaquinone 7 [extracellular space] => Menaquinone 7 [cytosol]. Menaquinone secretion (menaquinone 7), no gene assigned. MetaNetX MNXR80882.
- D-Mannitol [extracellular space] + Phosphoenolpyruvate [cytosol] => D-Mannitol 1-phosphate [cytosol] + Pyruvate [cytosol]. mannitol transport via PEP:Pyr PTS, encoded by unknown genes and CB17B_RS01405 and unknown genes. MetaNetX MNXR38088.
- proton [extracellular space] + Mn2+ [extracellular space] => proton [cytosol] + Mn2+ [cytosol]. manganese transport in via proton symport, no gene assigned. MetaNetX MNXR69476.
- ATP [cytosol] + Water [cytosol] + Molybdate [extracellular space] => ADP [cytosol] + proton [cytosol] + Molybdate [cytosol] + hydrogenphosphate [cytosol]. molybdate transport via ABC system (EC 3.6.3.29), encoded by CB17B_RS14560. MetaNetX MNXR3623.
- ATP [cytosol] + Water [cytosol] + 3-(n-Morpholino)Propanesulfonic Acid [extracellular space] => ADP [cytosol] + proton [cytosol] + 3-(n-Morpholino)Propanesulfonic Acid [cytosol] + hydrogenphosphate [cytosol]. MOPS transport via ABC system, encoded by unknown gene and CB17B_RS12195 and unknown gene. MetaNetX MNXR79918.
- ATP [cytosol] + Water [cytosol] + methanesulfonate [extracellular space] => ADP [cytosol] + proton [cytosol] + methanesulfonate [cytosol] + hydrogenphosphate [cytosol]. methanesulfonate transport via ABC system (periplasm), encoded by unknown gene and CB17B_RS12195 and unknown gene. MetaNetX MNXR3635.
- ATP [cytosol] + Water [cytosol] + Nicotinate [extracellular space] => ADP [cytosol] + proton [cytosol] + Nicotinate [cytosol] + hydrogenphosphate [cytosol]. Nicotinic acid transport in via ABC transporter, encoded by 508765.6.2761.peg.
- proton [extracellular space] + Sodium [cytosol] <=> proton [cytosol] + Sodium [extracellular space]. Sodium Proton Antiporter (H:Na Is 1:1), encoded by CB17B_RS00500 or (CB17B_RS00500 and unknown gene). MetaNetX MNXR101803.
- proton [extracellular space] + Neoprontosil [extracellular space] <=> proton [cytosol] + Neoprontosil [cytosol]. Neoprontosil transport via proton symport, no gene assigned.
- Ammonium [extracellular space] <=> Ammonium [cytosol]. Transport of Ammonium ion (EC 3.2.1.18), no gene assigned. MetaNetX MNXR82602.
- O2 [extracellular space] => O2 [cytosol]. O2 transport in via diffusion, no gene assigned.
- proton [extracellular space] + Olsalazine [extracellular space] <=> proton [cytosol] + Olsalazine [cytosol]. Olsalazine transport via proton symport, no gene assigned.
- proton [extracellular space] + phenylacetate [extracellular space] <=> proton [cytosol] + phenylacetate [cytosol]. phenylacetate transport in via proton symporter, no gene assigned.
- ATP [cytosol] + Water [cytosol] + Lead [cytosol] => ADP [cytosol] + proton [cytosol] + Lead [extracellular space] + hydrogenphosphate [cytosol]. Lead (Pb+2) ABC transporter, encoded by CB17B_RS15860 or CB17B_RS01815. MetaNetX MNXR94339.
- proton [extracellular space] + p-Cresol [extracellular space] <=> proton [cytosol] + p-Cresol [cytosol]. p-cresol transport via proton symport, no gene assigned.
- proton [extracellular space] + L-phenylalanine [extracellular space] <=> proton [cytosol] + L-phenylalanine [cytosol]. L-phenylalanine reversible transport via proton symport, no gene assigned. MetaNetX MNXR29122.
- ATP [cytosol] + Water [cytosol] + hydrogenphosphate [extracellular space] => ADP [cytosol] + proton [cytosol] + 2 hydrogenphosphate [cytosol]. phosphate transport via ABC system (EC 3.6.3.27), encoded by CB17B_RS05820 and CB17B_RS05825 and CB17B_RS05830 and CB17B_RS05815. MetaNetX MNXR4293.
- proton [extracellular space] + hydrogenphosphate [extracellular space] => proton [cytosol] + hydrogenphosphate [cytosol]. PIt6b irreversible, encoded by CB17B_RS16915.
- 3 Sodium [extracellular space] + hydrogenphosphate [extracellular space] => 3 Sodium [cytosol] + hydrogenphosphate [cytosol]. PIt7ir, encoded by CB17B_RS01350 or CB17B_RS05140.
- ATP [cytosol] + Water [cytosol] + (R)-Pantothenate [extracellular space] => ADP [cytosol] + proton [cytosol] + hydrogenphosphate [cytosol] + (R)-Pantothenate [cytosol]. Pantothenate transport via ECF transporter, encoded by 508765.6.690.peg.
- Sodium [extracellular space] + (R)-Pantothenate [extracellular space] => Sodium [cytosol] + (R)-Pantothenate [cytosol]. Pantothenate sodium symporter, encoded by 508765.6.3055.peg. MetaNetX MNXR103054.
- Diphosphate [cytosol] => Diphosphate [extracellular space]. Diphosphate exporter, encoded by CB17B_RS16915.
- proton [extracellular space] + Prontosil [extracellular space] <=> proton [cytosol] + Prontosil [cytosol]. Prontosil transport via proton symport, no gene assigned.
- ATP [cytosol] + Water [cytosol] + L-proline [extracellular space] => ADP [cytosol] + proton [cytosol] + hydrogenphosphate [cytosol] + L-proline [cytosol]. L-proline transport via ABC system, encoded by CB17B_RS06915. MetaNetX MNXR4453.
- proton [extracellular space] + L-proline [extracellular space] <=> proton [cytosol] + L-proline [cytosol]. L-Proline Reversible Transport via Proton Symport, no gene assigned. MetaNetX MNXR103211.
- Sodium [extracellular space] + L-proline [extracellular space] => Sodium [cytosol] + L-proline [cytosol]. Na+/Proline-L Symporter, encoded by CB17B_RS15070. MetaNetX MNXR103197.
- ATP [cytosol] + Water [cytosol] + Pyridoxamine [extracellular space] => ADP [cytosol] + proton [cytosol] + hydrogenphosphate [cytosol] + Pyridoxamine [cytosol]. Pyridoxamine transport via ECF transporter, no gene assigned.
- ATP [cytosol] + Water [cytosol] + Pyridoxine [extracellular space] => ADP [cytosol] + proton [cytosol] + hydrogenphosphate [cytosol] + Pyridoxine [cytosol]. Pyridoxine transport via ECF transporter, encoded by 508765.6.2212_18.peg or 508765.6.3076_18.peg.
- proton [extracellular space] + Riboflavin [extracellular space] => proton [cytosol] + Riboflavin [cytosol]. riboflavin transport in via proton symport, encoded by CB17B_RS02595.
- Riboflavin [extracellular space] <=> Riboflavin [cytosol]. Postulated Transport Reaction, encoded by 508765.6.1440.peg. MetaNetX MNXR104033.
- ATP [cytosol] + Water [cytosol] + Riboflavin [extracellular space] => ADP [cytosol] + proton [cytosol] + hydrogenphosphate [cytosol] + Riboflavin [cytosol]. Riboflavin Transport (ATP Dependent), encoded by 508765.6.468.peg. MetaNetX MNXR104031.
- Phosphoenolpyruvate [cytosol] + Salicin [extracellular space] => Pyruvate [cytosol] + Salicin 6-phosphate [cytosol]. salicin transport via PEP:Pyr PTS, encoded by CB17B_RS07365 and CB17B_RS07365 and unknown gene and CB17B_RS01405 and CB17B_RS07365. MetaNetX MNXR55898.
- proton [extracellular space] + Sulfanilamide [extracellular space] <=> proton [cytosol] + Sulfanilamide [cytosol]. Sulfanilamide transport via proton symport, no gene assigned.
- Phosphoenolpyruvate [cytosol] + D-glucitol [extracellular space] => Pyruvate [cytosol] + D-Sorbitol 6-phosphate [cytosol]. D sorbitol transport via PEPPyr PTS, encoded by CB17B_RS01405 and unknown genes and CB17B_RS01940 and unknown gene. MetaNetX MNXR4785.
- proton [extracellular space] + L-serine [extracellular space] <=> proton [cytosol] + L-serine [cytosol]. L-serine reversible transport via proton symport, encoded by CB17B_RS06795. MetaNetX MNXR104352.
- proton [extracellular space] + sulfate [extracellular space] <=> proton [cytosol] + sulfate [cytosol]. sulfate transport in via proton symport, encoded by CB17B_RS16680. MetaNetX MNXR4870.
- proton [extracellular space] + Sulfasalazine [extracellular space] <=> proton [cytosol] + Sulfasalazine [cytosol]. Sulfasalazine transport via proton symport, no gene assigned.
- proton [extracellular space] + Succinate [extracellular space] <=> proton [cytosol] + Succinate [cytosol]. succinate transport via proton symport, no gene assigned. MetaNetX MNXR4949.
- Phosphoenolpyruvate [cytosol] + Sucrose [extracellular space] => Pyruvate [cytosol] + Sucrose 6-phosphate [cytosol]. sucrose transport via PEP:Pyr PTS (EC 2.7.1.69), encoded by (CB17B_RS16595 or CB17B_RS14635) and CB17B_RS01405 and unknown gene and (CB17B_RS16595 or CB17B_RS14635). MetaNetX MNXR4963.
- ATP [cytosol] + Water [cytosol] + sulfoacetate [extracellular space] => ADP [cytosol] + proton [cytosol] + hydrogenphosphate [cytosol] + sulfoacetate [cytosol]. sulfoacetate transport via ABC system, encoded by unknown gene and CB17B_RS12195 and unknown gene. MetaNetX MNXR4964.
- proton [extracellular space] + Sulfapyridine [extracellular space] <=> proton [cytosol] + Sulfapyridine [cytosol]. Sulfapyridine transport via proton symport, no gene assigned.
- proton [extracellular space] + 1,2,4-Triaminobenzene [extracellular space] <=> proton [cytosol] + 1,2,4-Triaminobenzene [cytosol]. 1 2 4-Triaminobenzene transport via proton symport, no gene assigned.
- ATP [cytosol] + Water [cytosol] + Taurine [extracellular space] => ADP [cytosol] + proton [cytosol] + hydrogenphosphate [cytosol] + Taurine [cytosol]. taurine transport via ABC system (EC 3.6.3.36), encoded by unknown genes and CB17B_RS12195) or CB17B_RS12205. MetaNetX MNXR4988.
- proton [extracellular space] + Thymidine [extracellular space] <=> proton [cytosol] + Thymidine [cytosol]. Thymidine Transport in via Proton Symport Reversible, encoded by WP_012422991.1. MetaNetX MNXR5042.
- ATP [cytosol] + Water [cytosol] + Thiamin [extracellular space] => ADP [cytosol] + proton [cytosol] + hydrogenphosphate [cytosol] + Thiamin [cytosol]. thiamine transport via ABC system, encoded by 508765.6.2545_25.peg or 508765.6.2546_24.peg. MetaNetX MNXR5051.
- proton [extracellular space] + L-threonine [extracellular space] <=> proton [cytosol] + L-threonine [cytosol]. L-threonine reversible transport via proton symport, no gene assigned. MetaNetX MNXR5067.
- proton [extracellular space] + trimethylamine [extracellular space] <=> proton [cytosol] + trimethylamine [cytosol]. Trimethylamine transport via proton symport, reversible, no gene assigned.
- Phosphoenolpyruvate [cytosol] + Trehalose [extracellular space] => Pyruvate [cytosol] + alpha,alpha-Trehalose 6-phosphate [cytosol]. trehalose transport via PEP:Pyr PTS (EC 2.7.1.69), encoded by unknown gene and CB17B_RS01405 and CB17B_RS08805 and CB17B_RS08805. MetaNetX MNXR5126.
- proton [extracellular space] + L-tryptophan [extracellular space] <=> proton [cytosol] + L-tryptophan [cytosol]. L-tryptophan reversible transport via proton symport, encoded by 508765.6.694_18.peg. MetaNetX MNXR5145.
- proton [extracellular space] + L-tyrosine [extracellular space] <=> proton [cytosol] + L-tyrosine [cytosol]. L-tyrosine reversible transport via proton symport, no gene assigned. MetaNetX MNXR5180.
- proton [extracellular space] + uracil [extracellular space] => proton [cytosol] + uracil [cytosol]. uracil transport in via proton symport, encoded by CB17B_RS14105 or WP_012424259.1.
- Urea [extracellular space] <=> Urea [cytosol]. Urea Transport via Facilitate Diffusion, no gene assigned. MetaNetX MNXR105156.
- proton [extracellular space] + Uridine [extracellular space] <=> proton [cytosol] + Uridine [cytosol]. Uridine Transport in via Proton Symport Reversible, encoded by WP_012422991.1. MetaNetX MNXR5310.
- proton [extracellular space] + L-valine [extracellular space] <=> proton [cytosol] + L-valine [cytosol]. L-valine reversible transport via proton symport, encoded by CB17B_RS03555 or CB17B_RS15190 or CB17B_RS05230. MetaNetX MNXR5323.
- Sodium [extracellular space] + L-valine [extracellular space] => Sodium [cytosol] + L-valine [cytosol]. L-Valine Transport in via Sodium Symport, encoded by 508765.6.1010_27.peg or 508765.6.3079_27.peg or 508765.6.666_27.peg. MetaNetX MNXR105189.
- proton [extracellular space] + Xanthine [extracellular space] => proton [cytosol] + Xanthine [cytosol]. xanthine transport in via proton symport, encoded by 508765.6.1366.peg or 508765.6.574.peg.
- ATP [cytosol] + Water [cytosol] + Zinc [extracellular space] => ADP [cytosol] + proton [cytosol] + hydrogenphosphate [cytosol] + Zinc [cytosol]. zinc transport via ABC system (EC 3.6.3.5), encoded by (CB17B_RS02615 or CB17B_RS02690) and CB17B_RS03750 and CB17B_RS03755. MetaNetX MNXR5385.
- L-glutamate [extracellular space] + Sodium [extracellular space] => L-glutamate [cytosol] + Sodium [cytosol]. Major Facilitator (Mfs) Tcdb:2.A.18.6.3, encoded by CB17B_RS05305 or (CB17B_RS07600 or CB17B_RS08395).
- Chloride [extracellular space] <=> Chloride [cytosol]. Major Facilitator(MFS) TCDB:2.A.1.14.6, encoded by WP_012422788.1 or CB17B_RS12540 or CB17B_RS05345. MetaNetX MNXR1218.
- ATP [cytosol] + Cu2+ [extracellular space] + Water [cytosol] => ADP [cytosol] + Cu2+ [cytosol] + proton [cytosol] + hydrogenphosphate [cytosol]. Copper transport via ABC system (EC 3.6.3.4), encoded by CB17B_RS01815 or CB17B_RS15860 or WP_012425532.1. MetaNetX MNXR19990.
- ATP [cytosol] + Cu2+ [cytosol] + Water [cytosol] => ADP [cytosol] + Cu2+ [extracellular space] + proton [cytosol] + hydrogenphosphate [cytosol]. Copper export via ATPase (EC 3.6.3, 3.6.3.4), encoded by CB17B_RS01815 or WP_012425532.1 or CB17B_RS15860. MetaNetX MNXR19990.
- ATP [cytosol] + Folate [cytosol] + Water [cytosol] => ADP [cytosol] + Folate [extracellular space] + proton [cytosol] + hydrogenphosphate [cytosol]. Folate Transport by ABCa11, encoded by 508765.6.239_27.peg or 508765.6.240_27.peg or 508765.6.241_26.peg or 508765.6.2874_25.peg.
- Folate [extracellular space] + proton [extracellular space] <=> Folate [cytosol] + proton [cytosol]. Folate Transport via Proton Symport, no gene assigned. MetaNetX MNXR99612.
- ATP [cytosol] + Water [cytosol] + potassium [extracellular space] => ADP [cytosol] + proton [extracellular space] + potassium [cytosol] + hydrogenphosphate [cytosol]. H+/K+ Gastric/Non-Gastric P-ATPase And ABC ATPase (EC 3.6.3.10, 3.6.3.12), encoded by CB17B_RS04760 or CB17B_RS04755 or CB17B_RS04765. MetaNetX MNXR100657.
- potassium [extracellular space] <=> potassium [cytosol]. potassium transport via uniport reversible (facilitated diffusion), no gene assigned. MetaNetX MNXR3189.
- proton [extracellular space] + potassium [cytosol] => proton [cytosol] + potassium [extracellular space]. potassium proton antiporter irreversible, encoded by CB17B_RS08915 or CB17B_RS11910 or CB17B_RS11905.
- ATP [cytosol] + Water [cytosol] + magnesium [extracellular space] => ADP [cytosol] + proton [cytosol] + magnesium [cytosol] + hydrogenphosphate [cytosol]. magnesium transport via ABC system (EC 3.6.3.2), no gene assigned. MetaNetX MNXR3513.
- magnesium [cytosol] <=> magnesium [extracellular space]. magnesium transport in/out via permease (no H+), encoded by (WP_012424035.1 or WP_012422813.1) or CB17B_RS00945. MetaNetX MNXR3516.
- ATP [cytosol] + Water [cytosol] + Putrescine [extracellular space] => ADP [cytosol] + proton [cytosol] + hydrogenphosphate [cytosol] + Putrescine [cytosol]. Putrescine-ABC transport (EC 3.6.3.31), encoded by CB17B_RS04825 and unknown genes and CB17B_RS04835 and CB17B_RS04830 and CB17B_RS04820 and unknown gene. MetaNetX MNXR29076.
- Putrescine [cytosol] => Putrescine [extracellular space]. putrescine excretion (cytosol to extracellular), no gene assigned.
- ATP [cytosol] + Water [cytosol] + D-ribose [cytosol] => ADP [cytosol] + proton [cytosol] + hydrogenphosphate [cytosol] + D-ribose [extracellular space]. D-ribose transport out via ABC system, encoded by CB17B_RS07420 and CB17B_RS07425 and CB17B_RS07415 and CB17B_RS07410. MetaNetX MNXR69860.
- ATP [cytosol] + Water [cytosol] + D-ribose [extracellular space] => ADP [cytosol] + proton [cytosol] + hydrogenphosphate [cytosol] + D-ribose [cytosol]. D-ribose transport via ABC system (EC 3.6.3.17), encoded by CB17B_RS07410 and CB17B_RS07415 and CB17B_RS07425 and CB17B_RS07420. MetaNetX MNXR69860.
- ATP [cytosol] + Water [cytosol] + Spermidine [extracellular space] => ADP [cytosol] + proton [cytosol] + hydrogenphosphate [cytosol] + Spermidine [cytosol]. spermidine transport via ABC system (EC 3.6.3.31), encoded by CB17B_RS04835 and CB17B_RS04830 and CB17B_RS04820 and unknown genes and CB17B_RS04825 and unknown gene. MetaNetX MNXR29075.
- Spermidine [cytosol] => Spermidine [extracellular space]. spermidine excretion (cytosol to extracellular), no gene assigned.